One subsystem of gapfilled_cpd10515_c0 (C-CoMP-STC/GEM-mit1002), a genome-scale metabolic model of an organism or community that the file does not name: 14 reactions and 5 genes.
The model file names no subsystems; reactions are grouped by the subsystem or pathway that their identifiers have in BiGG, VMH, KEGG or MetaCyc, so a group may be only a fragment of its pathway.

1. L-Rhamnose ketol-isomerase, EC 5.3.1.14
   L-Rhamnose ⇌ L-Rhamnulose  (cytosol)
   Genes: 3190

2. L-Rhamnose ketol-isomerase, EC 5.3.1.14
   beta-L-Rhamnose ⇌ L-Rhamnulose  (cytosol)
   Genes: 3190

3. L-Rhamnose ketol-isomerase, EC 5.3.1.14
   alpha-L-Rhamnose ⇌ L-Rhamnulose  (cytosol)
   Genes: 3190

4. L-Rhamnulose-1-phosphate lactaldehyde-lyase, EC 4.1.2.19
   L-Rhamnulose 1-phosphate ⇌ Glycerone-phosphate + L-Lactaldehyde  (cytosol)
   Genes: 3191 and 3191

5. D-Mannose 6-phosphate 1,6-phosphomutase, EC 5.4.2.8
   D-mannose-6-phosphate ⇌ D-Mannose1-phosphate  (cytosol)
   Genes: 1861

6. GTP:alpha-D-mannose-1-phosphate guanylyltransferase, EC 2.7.7.13
   GTP + D-Mannose1-phosphate → PPi + GDP-mannose  (cytosol)
   Genes: 1542 or 3464

7. GDP:D-mannose-1-phosphate guanylyltransferase, EC 2.7.7.22
   GDP + D-Mannose1-phosphate → Phosphate + GDP-mannose  (cytosol)
   Genes: 1542 or 3464

8. ATP:L-fuculose 1-phosphotransferase, EC 2.7.1.51
   ATP + L-Fuculose ⇌ ADP + H+ + L-Fuculose1-phosphate  (cytosol)

9. ATP:D-fructose 6-phosphotransferase, EC 2.7.1.1, 2.7.1.4
   ATP + D-Fructose ⇌ ADP + H+ + 6-O-phosphonato-beta-D-fructofuranose  (cytosol)

10. D-mannose-6-phosphate aldose-ketose-isomerase, EC 5.3.1.8
   D-mannose-6-phosphate ⇌ 6-O-phosphonato-beta-D-fructofuranose  (cytosol)

11. D-Mannitol-1-phosphate phosphohydrolase, EC 3.1.3.22
   H2O + 1-O-phosphonato-D-mannitol ⇌ Phosphate + D-Mannitol  (cytosol)

12. L-Rhamnofuranose:NAD+ 1-oxidoreductase, EC 1.1.1.173
   NAD + L-Rhamnofuranose ⇌ NADH + H+ + L-Rhamno-1,4-lactone  (cytosol)

13. L-rhamno-1,4-lactone lactonohydrolase, EC 3.1.1.65
   H2O + L-Rhamno-1,4-lactone ⇌ H+ + L-Rhamnonate  (cytosol)

14. L-Rhamnonate hydro-lyase, EC 4.2.1.90
   L-Rhamnonate → H2O + 2-Dehydro-3-deoxy-L-rhamnonate  (cytosol)

Subsystem: Fructose and mannose metabolism